De Novo Triacylglycerol Biosynthesis TG(20:3(5Z,8Z,11Z)/22:4(7Z,10Z,13Z,16Z)/18:3(9Z,12Z,15Z)) (SMP0172140)

Organism: Rattus norvegicus
Category: Metabolite Pathway / Metabolic
Propagated by homology from SMP0023288

Description:
A triglyceride (TG, triacylglycerol, TAG, or triacylglyceride) is an ester derived from glycerol and three fatty acids. Triglycerides are the main constituents of body fat in humans and other animals, as well as vegetable fat. They are also present in the blood to enable the bidirectional transference of adipose fat and blood glucose from the liver, and are a major component of human skin oils. (Wikipedia) De novo biosynthesis of triglycerides is also known as the phosphatidic acid pathway, and it is mainly associated with the liver and adipose tissue. All membrane-localized enzymes are coloured dark green in the image. First, dihydroxyacetone phosphate (or glycerone phosphate) from glycolysis is used by the cytosolic enzyme glycerol-3-phosphate dehydrogenase [NAD(+)] to synthesize sn-glycerol 3-phosphate. Second, the mitochondrial outer membrane enzyme glycerol-3-phosphate acyltransferase esterifies an acyl-group to the sn-1 position of sn-glycerol 3-phosphate to form 1-acyl-sn-glycerol 3-phosphate (lysophosphatidic acid or LPA). The next three steps are localized to the endoplasmic reticulum membrane. The enzyme 1-acyl-sn-glycerol-3-phosphate acyltransferase converts LPA into phosphatidic acid (1,2-diacyl-sn-glycerol 3-phosphate) by esterifying an acyl-group to the sn-2 position of the glycerol backbone. Next, magnesium-dependent phosphatidate phosphatase catalyzes the conversion of phosphatidic acid into diacylglycerol. Last, the enzyme diacylglycerol O-acyltransferase synthesizes triacylglycerol from diacylglycerol and a fatty acyl-CoA.

Reactions among these elements:
1. Dihydroxyacetone phosphate + NADH => Glycerol 3-phosphate + NAD; catalysed by Glycerol-3-phosphate dehydrogenase [NAD(+)], cytoplasmic
2. Meadoyl-CoA + Glycerol 3-phosphate => Coenzyme A + LysoPA(20:3(5Z,8Z,11Z)/0:0); catalysed by Glycerol-3-phosphate acyltransferase (Gpat2)
3. LysoPA(20:3(5Z,8Z,11Z)/0:0) + Adrenoyl-CoA => Coenzyme A + PA(20:3(5Z,8Z,11Z)/22:4(7Z,10Z,13Z,16Z)); catalysed by 1-Acyl-sn-glycerol-3-phosphate acyltransferase
4. PA(20:3(5Z,8Z,11Z)/22:4(7Z,10Z,13Z,16Z)) + Water => DG(20:3(5Z,8Z,11Z)/22:4(7Z,10Z,13Z,16Z)/0:0) + Phosphate; catalysed by Phosphatidate phosphatase
5. DG(20:3(5Z,8Z,11Z)/22:4(7Z,10Z,13Z,16Z)/0:0) + α-Linolenoyl-CoA => TG(20:3(5Z,8Z,11Z)/22:4(7Z,10Z,13Z,16Z)/18:3(9Z,12Z,15Z)) + Coenzyme A; catalysed by Diacylglycerol O-acyltransferase

Proteins:
Glycerol-3-phosphate dehydrogenase [NAD(+)], cytoplasmic (Gpd1, Q5I0F4)

Metabolites:
Adrenoyl-CoA; Coenzyme A; DG(20:3(5Z,8Z,11Z)/22:4(7Z,10Z,13Z,16Z)/0:0); Dihydroxyacetone phosphate; Glycerol 3-phosphate; Hydrogen Ion; LysoPA(20:3(5Z,8Z,11Z)/0:0); Meadoyl-CoA; NAD; NADH; PA(20:3(5Z,8Z,11Z)/22:4(7Z,10Z,13Z,16Z)); Phosphate; TG(20:3(5Z,8Z,11Z)/22:4(7Z,10Z,13Z,16Z)/18:3(9Z,12Z,15Z)); Water; α-Linolenoyl-CoA

References:
PMID 15057822, PMID 22673903